657310.3 (emmamglass/PATHGENN): Pantothenate and CoA biosynthesis
Organism: Enterococcus faecalis
10 reactions and 9 genes.
The model file names no subsystems; reactions are grouped by the subsystem or pathway that their identifiers have in BiGG, VMH, KEGG or MetaCyc, so a group may be only a fragment of its pathway.
Gene identifiers with a prefix, such as efa:EF1213, appear to be sequence matches in KEGG and can belong to other species.

1. Acetolactate Synthase (rxn33164_c), EC 2.2.1.6
   2 Pyruvate + H+ → ALCTT + CO2  (cytosol)
   Genes: efa:EF1213

2. ATP:pantothenate 4'-phosphotransferase (rxn02128_c), EC 2.7.1.33, 2.7.1.34
   Pantetheine + ATP ⇌ Phosphopantetheine + ADP + H+  (cytosol)
   Genes: efa:EF0168

3. Pantetheine-Phosphate Adenylyltransferase (rxn32643_c), EC 2.7.7.3
   ATP + Phosphopantetheine → PPi + Dephospho-CoA  (cytosol)
   Genes: efa:EF2451

4. Dephospho-Coa Kinase (rxn33067_c), EC 2.7.1.24
   ATP + Dephospho-CoA → ADP + CoA + H+  (cytosol)
   Genes: efd:EFD32_0691

5. ATP:pantothenate 4'-phosphotransferase (rxn12510_c), EC 2.7.1.33
   PAN + ATP ⇌ 4-phosphopantothenate + ADP + H+  (cytosol)
   Genes: efa:EF0168

6. (R)-4'-Phosphopantothenate:L-Cysteine Ligase (rxn09177_c), EC 6.3.2.5
   4-phosphopantothenate + CTP + L-Cysteine → PPi + CMP + 2 H+ + (R)-4'-Phosphopantothenoyl-L-cysteine  (cytosol)
   Genes: ene:ENT_18260

7. ATP:pantothenate 4'-phosphotransferase (rxn03047_c), EC 2.7.1.33
   N-Pantothenoylcysteine + ATP ⇌ (R)-4'-Phosphopantothenoyl-L-cysteine + ADP + H+  (cytosol)
   Genes: efa:EF0168

8. N-[(R)-4'-Phosphopantothenoyl]-L-cysteine carboxy-lyase (rxn02341_c), EC 4.1.1.36
   (R)-4'-Phosphopantothenoyl-L-cysteine + H+ → CO2 + Phosphopantetheine  (cytosol)
   Genes: ene:ENT_18270

9. (R)-Pantoate:NADP+ 2-oxidoreductase (rxn37906_c), EC 1.1.1.169
   Pantoate + NADP ⇌ 2-Dehydropantoate + NADPH + H+  (cytosol)
   Genes: ene:ENT_10580 or efd:EFD32_2062

10. CoA:apo-[acyl-carrier-protein] pantetheinephosphotransferase (rxn06023_c), EC 2.7.8.-, 2.7.8.7
   apo-ACP + CoA ⇌ Adenosine 3-5-bisphosphate + ACP  (cytosol)
   Genes: efi:OG1RF_10578

Genes: efa:EF1213, efa:EF0168, ene:ENT_18270, ene:ENT_10580, efd:EFD32_2062, efi:OG1RF_10578, ene:ENT_18260, efa:EF2451, efd:EFD32_0691